One subsystem of 1150773.3 (emmamglass/PATHGENN), a genome-scale metabolic model of Streptococcus pyogenes JRS4: 4 reactions and 5 genes.
The model file names no subsystems; reactions are grouped by the subsystem or pathway that their identifiers have in BiGG, VMH, KEGG or MetaCyc, so a group may be only a fragment of its pathway.
Identifiers like spa:M6_Spy0090 are KEGG genes, often of other species, which seem to stand in for this genome's matching genes.

- 2-Phenyl-1,3-propanediol monocarbamate + NAD ⇌ 3-Carbamoyl-2-phenylpropionaldehyde + NADH + H+ in the cytosol. 2-phenyl-1,3-propanediol monocarbamate:NAD+ oxidoreductase (EC 1.1.1.1), encoded by spa:M6_Spy0090 or spa:M6_Spy0832 or std:SPPN_10495.
- 4-Hydroxy-5-phenyltetrahydro-1,3-oxazin-2-one + NAD → 5-Phenyl-1,3-oxazinane-2,4-dione + NADH + H+ in the cytosol. 4-hydroxy-5-phenyltetrahydro-1,3-oxazin-2-one:NAD+ oxidoreductase (EC 1.1.1.1), encoded by spa:M6_Spy0090 or spa:M6_Spy0832 or std:SPPN_10495.
- Aldophosphamide + NADH + H+ ⇌ Alcophosphamide + NAD in the cytosol. alcophosphamide:NAD+ oxidoreductase (EC 1.1.1.1), encoded by spa:M6_Spy0090 or spa:M6_Spy0832 or std:SPPN_10495.
- GSH + Aldophosphamide ⇌ 4-Glutathionyl cyclophosphamide + H2O in the cytosol. 4-Glutathionyl Cyclophosphamide Hydrolase (EC 2.5.1.18), encoded by sar:SAR0971 or spm:spyM18_0974.

Genes: spa:M6_Spy0090, spa:M6_Spy0832, std:SPPN_10495, sar:SAR0971, spm:spyM18_0974

Subsystem: Drug metabolism - cytochrome P450